One subsystem of AGORA2 Staphylococcus aureus subsp aureus M876, a genome-scale metabolic model of Staphylococcus aureus subsp aureus M876, version 2.01: 4 reactions and 3 genes.

- 4-Aminobutanal + Water + Nicotinamide adenine dinucleotide => 4-Aminobutanoate + 2 proton + Nicotinamide adenine dinucleotide - reduced in the cytosol. Aminobutyraldehyde Dehydrogenase (EC 1.2.1.-, 1.2.1.19, 1.2.1.3), encoded by SAEG_RS16370 or SAEG_RS17270.
- 4-Aminobutanal + Water + Nicotinamide adenine dinucleotide phosphate <=> 4-Aminobutanoate + 2 proton + Nicotinamide adenine dinucleotide phosphate - reduced in the cytosol. 4-Aminobutyraldehyde:nad[c]+ oxidoreductase (EC 1.2.1.3), encoded by SAEG_RS16370 or SAEG_RS17270.
- L-aspartate + proton => beta-alanine + Carbon dioxide in the cytosol. Aspartate 1-Decarboxylase (EC 4.1.1.11, 4.1.1.15), encoded by 585158.3.651.peg.
- beta-Aminopropion aldehyde + Water + Nicotinamide adenine dinucleotide => beta-alanine + 2 proton + Nicotinamide adenine dinucleotide - reduced in the cytosol. Beta-Aminopropion Aldehyde:NAD+ Oxidoreductase, encoded by SAEG_RS16370 or SAEG_RS17270.

Genes: SAEG_RS16370, SAEG_RS17270, 585158.3.651.peg

Subsystem: Beta-alanine metabolism